Path2Models BMID000000140434: Biosynthesis of vancomycin group antibiotics
Organism: Pseudomonas fluorescens (strain SBW25)
1 reaction and 2 genes.
The model assigns no subsystems; reactions are grouped by the KEGG pathway of their KEGG reaction, so a group may be only a fragment of its pathway. Arrows are two-way because the pipeline did not curate directions.

1. dTDPglucose 4,6-hydro-lyase, EC 4.2.1.46
   H2O + dTDP-4-dehydro-6-deoxy-alpha-D-glucose ⇌ dTDP-alpha-D-glucose  (intracellular)
   Genes: PFLU0291 or MetaCyc_GBYM_6037_MONOMER